GCA_036503815.1 (dienerlab/2026_strain_course): assimilatory sulfate reduction II
Organism: an organism or community that the file does not name
3 reactions and 3 genes.

1. ATP:sulfate adenylyltransferase (rxn00379_c0), EC 2.7.7.4
   ATP + Sulfate <=> PPi + APS  (cytosol)
   Genes: AP027764_1_1038 and AP027764_1_1039
   KEGG R00529; MetaNetX MNXR104240

2. ATP:selenate adenylyltransferase (rxn03373_c0), EC 2.7.7.4
   ATP + Selenate => PPi + H+ + Adenylylselenate  (cytosol)
   Genes: AP027764_1_1038 and AP027764_1_1039
   KEGG R04929; MetaNetX MNXR109227

3. sulphite reductase (rxn05902_c0), EC 1.8.7.1
   6 H+ + Sulfite + 6 Reducedferredoxin => 3 H2O + H2S + 6 Oxidizedferredoxin  (cytosol)
   Genes: AP027764_1_1023

Genes: AP027764_1_1038, AP027764_1_1039, AP027764_1_1023